A KEGG organism pathway
Organism: Pseudomonas sp. DTU12.3 (Prokaryotes > Bacteria > other Gammaproteobacteria > Pseudomonas)
Genes are placed on KEGG's reference pathway by orthology. The organism may not use every step.
Only part of this genome's gene assignments is listed here.

## Genes
* holB (C2E19_21730): DNA polymerase III subunit delta' [K02341; EC 2.7.7.7]
* mutS (C2E19_07225): DNA mismatch repair protein MutS [K03555]
* recJ (C2E19_06705): single-stranded-DNA-specific exonuclease [K07462; EC 3.1.-.-]

Name of this pathway: Mismatch repair - Pseudomonas sp. DTU12.3
KEGG pathway psdu03430
Class: Genetic Information Processing > Replication and repair

DNA mismatch repair (MMR) is a highly conserved biological pathway that plays a key role in maintaining genomic stability. MMR corrects DNA mismatches generated during DNA replication, thereby preventing mutations from becoming permanent in dividing cells. MMR also suppresses homologous recombination and was recently shown to play a role in DNA damage signaling. Defects in MMR are associated with genome-wide instability, predisposition to certain types of cancer including HNPCC, resistance to certain chemotherapeutic agents, and abnormalities in meiosis and sterility in mammalian systems. The Escherichia coli MMR pathway has been extensively studied and is well characterized. In E. coli, the mismatch-activated MutS-MutL-ATP complex licenses MutH to incise the nearest unmethylated GATC sequence. UvrD and an exonuclease generate a gap. This gap is filled by pol III and DNA ligase. The GATC sites are then methylated by Dam. Several human MMR proteins have been identified based on their homology to E. coli MMR proteins. These include human homologs of MutS and MutL. Although E. coli MutS and MutL proteins are homodimers, human MutS and MutL homologs are heterodimers. The role of hemimethylated dGATC sites as a signal for strand discrimination is not conserved from E. coli to human. Human MMR is presumed to be nick-directed in vivo, and is thought to discriminate daughter and template strands using a strand-specific nick.
